GCF_964062635.1_Pediococcus_ethanolidurans_CIRM-BIA2669_protein_gapfilled_noO2_appliedMedium (Shinzen31/models_gapfilled): Exchange and demand reactions
Organism: an organism or community that the file does not name
74 reactions.

Boundary reactions, extracellular space, leaves the system: hexacosanoate; Cobinamide.
Boundary reactions, extracellular space, both ways: BET; Calomide; Zn2+; Putrescine; Riboflavin; fe3; K+; Mg; Cl-; Mn2+; Thiamin; Ca2+; Ubiquinone-8; Spermidine; D-Alanine; Cu2+; Heme; BIOT; crotonobetaine; Salicin; H+; Carnitine; Co2+; CO2; L-Glutamate; GABA; Cd2+; D-Mannose; Dulcose; L-Glutamine; D-Glucose; CELB; GLUM; XAN; TRHL; Na+; Choline sulfate; Choline; N-Acetyl-D-glucosamine; Uracil; D-Serine; O2; Butyro-betaine; Xylose; L-Methionine S-oxide; L-Methionine; D-Fructose; D-Methionine; D-Mannitol; L-Lysine; Maltose; Gly-Cys; H2O; Pb; NH3; LACT; Glycine; Sorbitol; L-Serine; Sucrose; Galactose; Hg2+; Enterobactin; Fe-enterochlin; Phosphate; Ursin; Methanol; L-methionine R-oxide; ARSENOBETAINE; Allantoin; Cytosine.
Boundary reactions, cytosol, leaves the system: Biomass.